One subsystem of AGORA2 Brachyspira pilosicoli 95 1000, a genome-scale metabolic model of Brachyspira pilosicoli 95 1000, version 2.01: 3 reactions and 3 genes.

- Water + Nicotinamide adenine dinucleotide + trans-Citral <=> Geranic acid + 2 proton + Nicotinamide adenine dinucleotide - reduced in the cytosol. geranial:NAD+ oxidoreductase, encoded by BP951000_RS05755 or BP951000_RS05755.
- 3-Hydroxy-5-methylhex-4-enoyl-CoA + Nicotinamide adenine dinucleotide <=> 5-Methyl-3-oxo-4-hexenoyl-CoA + proton + Nicotinamide adenine dinucleotide - reduced in the cytosol. 3-hydroxy-5-methylhex-4-enoyl-CoA:NAD+ oxidoreductase, encoded by BP951000_RS03465.
- 3-Hydroxy-3-(4-methylpent-3-en-1-yl)glutaryl-CoA <=> 7-Methyl-3-oxo-6-octenoyl-CoA + Acetate in the cytosol. 3-hydroxy-3-(4-methylpent-3-en-1-yl)glutaryl-CoA acetate-lyase, encoded by BP951000_RS04515 or BP951000_RS04515.

Genes: BP951000_RS05755, BP951000_RS03465, BP951000_RS04515

Subsystem: Geraniol degradation